KBase model GCF_000196395.1: Glycine, serine and threonine metabolism
Organism: Aeromonas salmonicida subsp. salmonicida A449
23 reactions and 33 genes.
The model file names no subsystems; reactions are grouped by the subsystem or pathway that their identifiers have in BiGG, VMH, KEGG or MetaCyc, so a group may be only a fragment of its pathway.

1. p-cumic alcohol:NAD+ oxidoreductase, EC 1.2.1.8
   H2O + NAD + Betaine aldehyde → NADH + 2 H+ + BET  (cytosol)
   Genes: ASA_RS04325

2. ATP:L-aspartate 4-phosphotransferase, EC 2.7.2.4
   ATP + L-Aspartate ⇌ ADP + 4-Phospho-L-aspartate  (cytosol)
   Genes: ASA_RS15125 and ASA_RS18830 and ASA_RS18910 and ASA_RS12880

3. L-Aspartate-4-semialdehyde:NADP+ oxidoreductase (phosphorylating), EC 1.2.1.11
   NADPH + H+ + 4-Phospho-L-aspartate → NADP + Phosphate + L-Aspartate4-semialdehyde  (cytosol)
   Genes: ASA_RS11735 and ASA_RS12670

4. L-Homoserine:NAD+ oxidoreductase, EC 1.1.1.3
   NAD + L-Homoserine ⇌ NADH + H+ + L-Aspartate4-semialdehyde  (cytosol)
   Genes: ASA_RS15125 and ASA_RS18830

5. L-Homoserine:NADP+ oxidoreductase, EC 1.1.1.3
   NADP + L-Homoserine ⇌ NADPH + H+ + L-Aspartate4-semialdehyde  (cytosol)
   Genes: ASA_RS15125 and ASA_RS18830

6. ATP:(R)-glycerate 3-phosphotransferase, EC 2.7.1.31
   ATP + Glycerate ⇌ ADP + H+ + 3-Phosphoglycerate  (cytosol)
   Genes: ASA_RS03315

7. 3-Phospho-D-glycerate:NAD+ 2-oxidoreductase, EC 1.1.1.95
   NAD + 3-Phosphoglycerate ⇌ NADH + H+ + 3-Phosphonooxypyruvate  (cytosol)
   Genes: ASA_RS08225 and ASA_RS05495 and ASA_RS02925 and ASA_RS04860

8. 3-Phosphoserine:2-oxoglutarate aminotransferase, EC 2.6.1.52
   2-Oxoglutarate + phosphoserine ⇌ L-Glutamate + 3-Phosphonooxypyruvate  (cytosol)
   Genes: ASA_RS09315

9. p-Cumic alcohol:NADP+ oxidoreductase, EC 1.2.1.8
   H2O + NADP + Betaine aldehyde → NADPH + 2 H+ + BET  (cytosol)
   Genes: ASA_RS04325

10. ATP:L-homoserine O-phosphotransferase, EC 2.7.1.39
   ATP + L-Homoserine ⇌ ADP + H+ + O-Phospho-L-homoserine  (cytosol)
   Genes: ASA_RS15120

11. O-phospho-L-homoserine phosphate-lyase (adding water;L-threonine-forming), EC 4.2.3.1, 4.2.99.2
   H2O + O-Phospho-L-homoserine → Phosphate + L-Threonine  (cytosol)
   Genes: ASA_RS15115 and ASA_RS03105

12. L-threonine ammonia-lyase (2-oxobutanoate-forming), EC 4.3.1.19
   L-Threonine → NH3 + 2-Oxobutyrate  (cytosol)
   Genes: ASA_RS00760

13. L-Threonine:NAD+ oxidoreductase, EC 1.1.1.103
   NAD + L-Threonine ⇌ NADH + H+ + L-2-Amino-acetoacetate  (cytosol)
   Genes: ASA_RS00595

14. Acetyl-CoA:glycine C-acetyltransferase, EC 2.3.1.29
   Acetyl-CoA + Glycine ⇌ CoA + L-2-Amino-acetoacetate  (cytosol)
   Genes: ASA_RS00600

15. L-threonine acetaldehyde-lyase (glycine-forming), EC 4.1.2.5
   L-Threonine ⇌ Glycine + Acetaldehyde  (cytosol)
   Genes: ASA_RS08795

16. 5,10-Methylenetetrahydrofolate:glycine hydroxymethyltransferase, EC 2.1.2.1
   H2O + Glycine + 5-10-Methylenetetrahydrofolate ⇌ L-Serine + Tetrahydrofolate  (cytosol)
   Genes: ASA_RS04970

17. L-serine ammonia-lyase, EC 4.2.1.13, 4.3.1.17, 4.3.1.19
   L-Serine → NH3 + Pyruvate  (cytosol)
   Genes: ASA_RS10810 and ASA_RS10805

18. L-serine hydro-lyase [adding 1-C-(indol-3-yl)glycerol 3-phosphate; L-tryptophan and glyceraldehyde-3-phosphate-forming], EC 4.2.1.20
   L-Serine + Indoleglycerol phosphate → H2O + L-Tryptophan + Glyceraldehyde3-phosphate  (cytosol)
   Genes: ASA_RS07120 and ASA_RS07125

19. S-aminomethyldihydrolipoylprotein:(6S)-tetrahydrofolate aminomethyltransferase (ammonia-forming), EC 2.1.2.10
   Tetrahydrofolate + S-Aminomethyldihydrolipoylprotein → NH3 + 5-10-Methylenetetrahydrofolate + Dihydrolipolprotein  (cytosol)
   Genes: ASA_RS13140 and ASA_RS13135

20. dihydrolipoylprotein:NAD+ oxidoreductase, EC 1.8.1.4
   NAD + Dihydrolipolprotein ⇌ NADH + H+ + Lipoylprotein  (cytosol)
   Genes: ASA_RS02225 or (ASA_RS13130 and ASA_RS13135) or ASA_RS13135

21. glycine:lipoylprotein oxidoreductase (decarboxylating and acceptor-aminomethylating), EC 1.4.4.2
   Glycine + H+ + Lipoylprotein → CO2 + S-Aminomethyldihydrolipoylprotein  (cytosol)
   Genes: ASA_RS13130

22. O-phospho-L-serine phosphohydrolase, EC 3.1.3.3
   H2O + phosphoserine → Phosphate + L-Serine  (cytosol)
   Genes: ASA_RS19440 or (ASA_RS18115 and ASA_RS19965)

23. D-serine ammonia-lyase, EC 4.3.1.18
   D-Serine → NH3 + Pyruvate  (cytosol)
   Genes: ASA_RS14665